One subsystem of CLasA4_M13 (cristalzucsd/Liberibacter), a genome-scale metabolic model of an organism or community that the file does not name: 9 reactions and 1 gene.

reaction | equation | compartment | EC | gene rule | PMID
ATP phosphoribosyltransferase | ATP + 5-Phospho-alpha-D-ribose 1-diphosphate ⇌ Diphosphate + 1-(5-Phosphoribosyl)-ATP | cytosol | 2.4.2.17 | VBICanLib130745_0382 | -
Phosphoribosyl-ATP pyrophosphatase | H2O + 1-(5-Phosphoribosyl)-ATP → H+ + Diphosphate + 1-(5-Phosphoribosyl)-AMP | cytosol | 3.6.1.31 | - | -
Phosphoribosyl-AMP cyclohydrolase | H2O + 1-(5-Phosphoribosyl)-AMP → 1-(5-Phosphoribosyl)-5-[(5-phosphoribosylamino)methylideneamino]imidazole-4-carboxamide | cytosol | 3.5.4.19 | - | -
1-(5-phosphoribosyl)-5-[(5-phosphoribosylamino)methylideneamino)imidazole-4-carboxamide isomerase | 1-(5-Phosphoribosyl)-5-[(5-phosphoribosylamino)methylideneamino]imidazole-4-carboxamide → 5-[(5-phospho-1-deoxyribulos-1-ylamino)methylideneamino]-1-(5-phosphoribosyl)imidazole-4-carboxamide | cytosol | 5.3.1.16 | - | -
Imidazole-glycerol-3-phosphate synthase | L-Glutamine + 5-[(5-phospho-1-deoxyribulos-1-ylamino)methylideneamino]-1-(5-phosphoribosyl)imidazole-4-carboxamide → H+ + L-Glutamate + 5-Amino-1-(5-Phospho-D-ribosyl)imidazole-4-carboxamide + D-erythro-1-(Imidazol-4-yl)glycerol 3-phosphate | cytosol | 2.4.2.-, 4.1.3.-, 4.3.2. | - | -
Imidazoleglycerol-phosphate dehydratase | D-erythro-1-(Imidazol-4-yl)glycerol 3-phosphate → H2O + 3-(Imidazol-4-yl)-2-oxopropyl phosphate | cytosol | 4.2.1.19 | - | -
Histidinol-phosphate transaminase | L-Glutamate + 3-(Imidazol-4-yl)-2-oxopropyl phosphate ⇌ 2-Oxoglutarate + L-Histidinol phosphate | cytosol | 2.6.1.9 | - | -
Histidinol-phosphatase | H2O + L-Histidinol phosphate → Phosphate + L-Histidinol | cytosol | 3.1.3.15 | - | -
Histidinol dehydrogenase | H2O + 2 NAD+ + L-Histidinol → 3 H+ + 2 NADH + L-Histidine | cytosol | 1.1.1.23 | - | -

Subsystem: Histidine Metabolism